Glycine and Serine Metabolism in Bacillus subtilis subsp. subtilis str. 168
Subsystem of FuL1_transposed_filled_constrained (YahyaFarooqi/AntiGEM), a genome-scale metabolic model of Bacillus subtilis subsp. subtilis str. 168. It holds 4 reactions and 4 genes.
The model file names no subsystems; reactions are grouped by the subsystem or pathway that their identifiers have in BiGG, VMH, KEGG or MetaCyc, so a group may be only a fragment of its pathway.

1. Phosphoglycerate dehydrogenase, EC 1.1.1.95
   3-Phospho-D-glycerate + NAD+ => 3-Phosphohydroxypyruvate + H+ + NADH  (cytosol)
   Genes: serA

2. Phosphoserine transaminase, EC 2.6.1.52
   3-Phosphohydroxypyruvate + L-Glutamate => 2-Oxoglutarate + O-Phospho-L-serine  (cytosol)
   Genes: serC

3. Phosphoserine phosphatase (L-serine), EC 3.1.3.3
   H2O + O-Phospho-L-serine => Phosphate + L-Serine  (cytosol)
   Genes: rsbX

4. Glycine hydroxymethyltransferase, reversible, EC 2.1.2.1
   L-Serine + 5,6,7,8-Tetrahydrofolate => Glycine + H2O + 5,10-Methylenetetrahydrofolate  (cytosol)
   Genes: glyA